Tryptophan metabolism in Staphylococcus aureus subsp aureus TCH130
Subsystem of AGORA2 Staphylococcus aureus subsp aureus TCH130, a genome-scale metabolic model of Staphylococcus aureus subsp aureus TCH130, version 2.01. It holds 9 reactions and 14 genes.

reaction | equation | compartment | EC | gene rule | PMID
ACACT1r: Acetyl Coenzyme A C-Acetyltransferase | 2 Acetyl-CoA <-> Acetoacetyl-CoA + CoA | cytosol | 2.3.1.9 | (HMPREF0774_RS12775 or HMPREF0774_RS12270 or HMPREF0774_RS15600) or (HMPREF0774_RS12775 or HMPREF0774_RS12270) | -
ANS: anthranilate synthase | chorismate + L-glutamine -> anthranilate + L-glutamate + H+ + Pyruvate | cytosol | 4.1.3.27 | 548474.3.938_2.peg or 548474.3.939_1.peg | -
ANPRT: anthranilate phosphoribosyltransferase | anthranilate + 5-Phospho-alpha-D-ribose 1-diphosphate -> Diphosphate + N-(5-Phospho-D-ribosyl)anthranilate | cytosol | 2.4.2.18 | 548474.3.937_5.peg | -
PRAI: phosphoribosylanthranilate isomerase | N-(5-Phospho-D-ribosyl)anthranilate <-> 1-(2-Carboxyphenylamino)-1-deoxy-D-ribulose 5-phosphate | cytosol | 5.3.1.24 | 548474.3.935_6.peg | -
IGPS: indole-3-glycerol-phosphate synthase | 1-(2-Carboxyphenylamino)-1-deoxy-D-ribulose 5-phosphate + H+ -> C-(3-Indolyl)-glycerol 3-phosphate + CO2 + H2O | cytosol | 4.1.1.48 | 548474.3.936_9.peg | -
TRPS1: tryptophan synthase (indoleglycerol phosphate) | C-(3-Indolyl)-glycerol 3-phosphate + L-serine -> Glyceraldehyde 3-phosphate + H2O + L-tryptophan | cytosol | 4.2.1.20 | 548474.3.933_10.peg or 548474.3.934_11.peg | -
TRPS3r: (1S,2R)-1-C-(indol-3-yl)glycerol 3-phosphate | C-(3-Indolyl)-glycerol 3-phosphate <-> Glyceraldehyde 3-phosphate + Indole | cytosol | 4.2.1.20 | HMPREF0774_RS08795 and HMPREF0774_RS08800 | -
TRPS2: tryptophan synthase (indole) | Indole + L-serine -> H2O + L-tryptophan | cytosol | 4.2.1.122, 4.2.1.20 | HMPREF0774_RS08795 and HMPREF0774_RS08800 | -
ANS2: anthranilate synthase 2 | chorismate + Ammonium -> anthranilate + H2O + H+ + Pyruvate | cytosol | 4.1.3.27 | HMPREF0774_RS08825 and HMPREF0774_RS08820 | -